Cardiolipin Biosynthesis CL(15:1(11Z)/16:0/16:1(11Z)/23:1(11Z)) (SMP0011168, PW012026)

Organism: Saccharomyces cerevisiae
Category: Metabolic

Description
The biosynthesis of cardiolipin (CL) begins in the endoplasmic reticulum. Glycerone phosphate interacts with an NADPH resulting in the release of NADP and glycerol 3-phosphate. Glycerol 3-phosphate reacts with glycerol-3-phosphate O-acyltransferase resulting in the release of 1-acyl-sn-glycerol 3-phosphate (lysophosphatidic acid or LysoPA). The resulting compound reacts with an acyl-CoA via lysophosphatidate acyltransferase, resulting in the release of a phosphatidic acid (PA or 1,2-diacyl-sn-glycerol 3-phosphate). Phosphatidic acid is transported to the mitochondrial outer membrane. Once in, it gets transported into the mitochondrial inner membrane. The phosphatidic acid reacts with cytidine triphosphate through a phosphatidate cytidyltransferase resulting in the release of a CDP-diacylglycerol (CDP-DG). The resulting compound reacts with a glycerol 3-phosphate through a CDP-diacylglycerol-glycerol-3-phosphate 3-phosphatidyltransferase resulting in the release of cytidine monophosphate and phosphatidylglycerophosphate (PGP). PGP reacts with phosphatidylglycerophosphatase GEP4 resulting in the release of phosphatidylglycerol (PG). PG reacts with a CDP-DG through a cardiolipin synthase resulting in the release of CL and cytidine monophosphate. Cardiolipin remodelling begins with the removal of an acyl chain to form 1-monolysocardiolipin (1-MLCL) via the lipase Cld1p. This is followed by the enzyme Taz1p transferring an acyl chain from a phospholipid (e.g. phosphatidylcholine) to reform cardiolipin.

Proteins
Glycerol-3-phosphate O-acyltransferase 2 (GPT2, P36148); Glycerol-3-phosphate O-acyltransferase 1 (SCT1, P32784); acyl-CoA:lyso-phospholipid acyltransferase (ALE1, Q08548); Probable 1-acyl-sn-glycerol-3-phosphate acyltransferase (SLC1, P33333); Lipase 4 (TGL4, P36165); Lysophosphatidic acid:oleoyl-CoA acyltransferase 1 (LOA1, Q06508); Lipase 5 (TGL5, Q12043); CDP-diacylglycerol--glycerol-3-phosphate 3-phosphatidyltransferase (PGS1, P25578); Phosphatidate cytidylyltransferase, mitochondrial (TAM41, P53230); Phosphatidylglycerophosphatase GEP4, mitochondrial (GEP4, P38812); Protein UPS1, mitochondrial (UPS1, Q05776); Mitochondrial distribution and morphology protein 34 (MDM34, P53083); Phosphatidate cytidylyltransferase (CDS1, P38221); Mitochondrial distribution and morphology protein 35 (MDM35, O60200); Maintenance of mitochondrial morphology protein 1 (MMM1, P41800); Mitochondrial distribution and morphology protein 10 (MDM10, P18409); Mitochondrial distribution and morphology protein 12 (MDM12, Q92328); Cardiolipin synthase (CMP-forming) (CRD1, Q07560); lipase Cldp1 (CENPK1137D_3078, N1P9W4); transacylase Taz1p (CENPK1137D_1833, N1NWI7)

Metabolites
(2E)-Hexadecenoyl-CoA; 1-MLCL(0:0/16:0/16:0/16:0); 1-palmitoylglycerol 3-phosphate; 2-MLCL(16:0/16:0/16:0/0:0); CDP-DG(15:1(11Z)/16:0); CDP-DG(16:1(11Z)/23:1(11Z)); CL(15:1(11Z)/16:0/16:1(11Z)/23:1(11Z)); Coenzyme A; Cytidine monophosphate; Cytidine triphosphate; Glycerol 3-phosphate; Glycerone phosphate; Hydrogen Ion; NADP; NADPH; PA(15:1(11Z)/16:0); PG(15:1(11Z)/16:0); PGP(15:1(11Z)/16:0); Palmityl-CoA; Phosphate; Pyrophosphate; Water

Steps
1. Hydrogen Ion + Glycerone phosphate + NADPH => NADP + Glycerol 3-phosphate
2. (2E)-Hexadecenoyl-CoA + Glycerol 3-phosphate => Coenzyme A + 1-palmitoylglycerol 3-phosphate; catalyst: Glycerol-3-phosphate O-acyltransferase (GPT2, SCT1)
3. Palmityl-CoA + 1-palmitoylglycerol 3-phosphate => Coenzyme A + PA(15:1(11Z)/16:0); catalyst: oleoyl-CoA: lysophosphatidate acyltransferase (LOA1, ALE1, TGL4, SLC1, TGL5)
4. Transport: PA(15:1(11Z)/16:0) [Mitochondrial Outer Membrane] => PA(15:1(11Z)/16:0) [Inner Membrane]; transporter: Ups1/Mdm35p heterodimer (UPS1, MDM35)
5. Transport: PA(15:1(11Z)/16:0) [Endoplasmic Reticulum] => PA(15:1(11Z)/16:0) [Mitochondrial Outer Membrane]; transporter: ERMES COMPLEX (MMM1, MDM12, MDM10, MDM34)
6. PA(15:1(11Z)/16:0) + Cytidine triphosphate + Hydrogen Ion => CDP-DG(15:1(11Z)/16:0) + Pyrophosphate; catalyst: Phosphatidate cytidylyltransferase (CDS1, TAM41); EC 2.7.7.41
7. CDP-DG(15:1(11Z)/16:0) + Glycerol 3-phosphate => Cytidine monophosphate + Hydrogen Ion + PGP(15:1(11Z)/16:0); catalyst: CDP-diacylglycerol--glycerol-3-phosphate 3-phosphatidyltransferase (PGS1); EC 2.7.8.5
8. Water + PGP(15:1(11Z)/16:0) => PG(15:1(11Z)/16:0) + Phosphate; catalyst: Phosphatidylglycerophosphatase GEP4, mitochondrial (GEP4); EC 3.1.3.27
9. PG(15:1(11Z)/16:0) + CDP-DG(16:1(11Z)/23:1(11Z)) => Cytidine monophosphate + CL(15:1(11Z)/16:0/16:1(11Z)/23:1(11Z)) + Hydrogen Ion; catalyst: Cardiolipin synthase (CMP-forming) (CRD1); EC 2.7.8.41
10. CL(15:1(11Z)/16:0/16:1(11Z)/23:1(11Z)) => CL(15:1(11Z)/16:0/16:1(11Z)/23:1(11Z)) (the change is not specified)
11. CL(15:1(11Z)/16:0/16:1(11Z)/23:1(11Z)) => 1-MLCL(0:0/16:0/16:0/16:0); catalyst: lipase Cldp1 (CENPK1137D_3078)
12. 1-MLCL(0:0/16:0/16:0/16:0) => 2-MLCL(16:0/16:0/16:0/0:0)
13. 2-MLCL(16:0/16:0/16:0/0:0) => 2-MLCL(16:0/16:0/16:0/0:0) (the change is not specified)
14. 2-MLCL(16:0/16:0/16:0/0:0) => CL(15:1(11Z)/16:0/16:1(11Z)/23:1(11Z)); catalyst: transacylase Taz1p (CENPK1137D_1833)